SGB_006 (petemeng/metagenomics-best-practices): heptadecane biosynthesis
Organism: an organism or community that the file does not name
4 reactions and 1 gene.

- ATP + ACP + Myristic acid -> PPi + H+ + AMP + Myristoyl-ACP in the cytosol. myristate-[acyl-carrier-protein] ligase (EC 6.2.1.20), encoded by SGB_006__k141_26827_2.
- ATP + ACP + ddca -> PPi + H+ + AMP + Dodecanoyl-ACP in the cytosol. laurate-[acyl-carrier-protein] ligase (EC 6.2.1.20), encoded by SGB_006__k141_26827_2.
- ATP + ACP + Decanoate -> PPi + H+ + AMP + Decanoyl-ACP in the cytosol. acyl-[acyl-carrier-protein] synthetase  (n-C10:0) (EC 6.2.1.20), encoded by SGB_006__k141_26827_2.
- ATP + ACP + octanoate -> PPi + H+ + AMP + Octanoyl-ACP in the cytosol. acyl-[acyl-carrier-protein] synthetase  (n-C8:0) (EC 6.2.1.20), encoded by SGB_006__k141_26827_2.